Pathway: Ribosome biogenesis in eukaryotes - Vibrio sp. HB236076
KEGG pathway vih03008
Organism: Vibrio sp. HB236076 (Prokaryotes > Bacteria > other Gammaproteobacteria > Vibrio)
Projected from a reference pathway through KEGG orthologs, so not all of it need apply to this organism.
Only part of this genome's gene assignments is listed here.
Class: Genetic Information Processing > Translation

Ribosomes are the cellular factories responsible for making proteins. In eukaryotes, ribosome biogenesis involves the production and correct assembly of four rRNAs and about 80 ribosomal proteins. It requires hundreds of factors not present in the mature particle. In the absence of these proteins, ribosome biogenesis is stalled and cell growth is terminated even under optimal growth conditions. The primary pre-rRNA transcript is assembled into the 90S pre-ribosome, which contains both 40S and 60S assembly factors. Within this complex, the pre-rRNA is cleaved. pre-60S ribosomes are subjected to several sequential processing steps in the nucleoplasm involving numerous assembly intermediates before it is exported to the cytoplasm and matured into the 60S ribosomal subunit. The pre-40S ribosome is matured to the small ribosomal subunit in the cytoplasm by cleavage.

Genes:
* rnc (AB0763_11380): ribonuclease III [K03685; EC 3.1.26.3]
* orn (AB0763_00950): oligoribonuclease [K13288; EC 3.1.-.-]
